Pathway: Butanoate metabolism - Dehalobacter sp. DCA
KEGG pathway ded00650
Organism: Dehalobacter sp. DCA (Prokaryotes > Bacteria > Clostridia > Dehalobacter)
Derived from the reference map by orthology, which does not show that the pathway is active here.
Class: Metabolism > Carbohydrate metabolism

## Reactions
* Pyruvate => Acetyl-CoA. Acetyl-CoA + Formate <=> CoA + Pyruvate (R00212, EC 2.3.1.54). Catalysed by formate C-acetyltransferase: DHBDCA_p2273.
* Pyruvate => (S)-2-Acetolactate. (S)-2-Acetolactate + CO2 <=> 2 Pyruvate (R00226, EC 2.2.1.6). Catalysed by acetolactate synthase I/II/III large subunit: DHBDCA_p846, DHBDCA_p906, DHBDCA_p1556; acetolactate synthase I/III small subunit: DHBDCA_p845, DHBDCA_p905.
* Pyruvate => Acetyl-CoA. 2 Reduced ferredoxin + Acetyl-CoA + CO2 + 2 H+ <=> 2 Oxidized ferredoxin + Pyruvate + CoA (R01196, EC 1.2.7.1, 1.2.7.11). Catalysed by 2-oxoglutarate/2-oxoacid ferredoxin oxidoreductase subunit alpha: DHBDCA_p923; 2-oxoglutarate/2-oxoacid ferredoxin oxidoreductase subunit beta: DHBDCA_p922; pyruvate-ferredoxin/flavodoxin oxidoreductase: DHBDCA_p2730, DHBDCA_p207.
